Sterol Biosynthesis in an organism or community that the file does not name
Subsystem of GintestinalisAssemblageADH (maureencarey/paradigm), a genome-scale metabolic model of an organism or community that the file does not name. It holds 5 reactions and 2 genes.
The model file names no subsystems; reactions are grouped by the subsystem or pathway that their identifiers have in BiGG, VMH, KEGG or MetaCyc, so a group may be only a fragment of its pathway.

reaction | equation | compartment | EC | gene rule | PMID
MEVK3: Mevalonate kinase  gtp | GTP + R Mevalonate → R 5 Phosphomevalonate + GDP + H+ | cytosol | 2.7.1.36 | DHA2_154422-t26_1-p1 | -
MEVK4: Mevalonate kinase  utp | R Mevalonate + UTP → R 5 Phosphomevalonate + H+ + UDP | cytosol | 2.7.1.36 | DHA2_154422-t26_1-p1 | -
DPMVD: Diphosphomevalonate decarboxylase | R 5 Diphosphomevalonate + ATP → ADP + CO2 + Isopentenyl diphosphate + Phosphate | cytosol | 4.1.1.33 | DHA2_150775-t26_1-p1 | -
MEVK1: Mevalonate kinase  atp | ATP + R Mevalonate → R 5 Phosphomevalonate + ADP + H+ | cytosol | 2.7.1.36 | DHA2_154422-t26_1-p1 | -
MEVK2: Mevalonate kinase  ctp | CTP + R Mevalonate → R 5 Phosphomevalonate + CDP + H+ | cytosol | 2.7.1.36 | DHA2_154422-t26_1-p1 | -

Genes: DHA2_154422-t26_1-p1, DHA2_150775-t26_1-p1